One subsystem of The Consensus Genome-Scale Metabolic Model of Yeast (hongzhonglu/digital_cell_course), a genome-scale metabolic model of Saccharomyces cerevisiae S288C: 3 reactions and 1 gene.

1. ADP-ribose 2,3-cyclic phosphodiesterase, EC 3.1.4.37
   2',3'-cyclic AMP + H2O -> adenosine 2'-phosphate + H+  (cytoplasm)
   Genes: CPD1 [YGR247W]
   Evidence: PMID 10734185
   MetaNetX MNXR117324
   Note: model.S(601,134) curated (PR #222)

2. cyclic phosphodiesterase, EC 3.1.4.37
   H2O + 2',3'-cyclic UMP -> H+ + uridine 2'-phosphate  (cytoplasm)
   Genes: CPD1 [YGR247W]
   MetaNetX MNXR117327
   Note: added after the Biolog update (PR #149); rhea:37239;2',3'-cyclic UMP_P Source

3. cyclic phosphodiesterase, EC 3.1.4.37
   H2O + 2',3'-cyclic CMP -> H+ + cytidine 2'-phosphate  (cytoplasm)
   Genes: CPD1 [YGR247W]
   MetaNetX MNXR117326
   Note: added after the Biolog update (PR #149); rhea:41956;cytidine 2'-phosphate_P Source

Subsystem: Cyclic nucleotide metabolism